Sulfur metabolism in Rhodobacter capsulatus SB 1003
Subsystem of KBase model GCF_000021865.1, a genome-scale metabolic model of Rhodobacter capsulatus SB 1003. It holds 3 reactions and 3 genes.
The model file names no subsystems; reactions are grouped by the subsystem or pathway that their identifiers have in BiGG, VMH, KEGG or MetaCyc, so a group may be only a fragment of its pathway.

reaction | equation | compartment | EC | gene rule | PMID
rxn05256_c0: AMP,sulfite:thioredoxin-disulfide oxidoreductase(adenosine-5'-phosphosulfate-forming) | APS + trdrd -> AMP + H+ + Sulfite + trdox | cytosol | 1.8.4.10 | RCAP_RS07900 | -
rxn00623_c0: hydrogen-sulfide:NADP+ oxidoreductase | 3 H2O + 3 NADP + H2S <-> 3 NADPH + 3 H+ + Sulfite | cytosol | 1.8.1.2, 1.8.2.2 | RCAP_RS07885 and RCAP_RS07905 | -
rxn05239_c0: adenosine 3',5'-bisphosphate,sulfite:oxidized-thioredoxin oxidoreductase (3'-phosphoadenosine-5'-phosphosulfate -forming) | 3-phosphoadenylylsulfate + trdrd -> Adenosine 3-5-bisphosphate + H+ + Sulfite + trdox | cytosol | 1.8.4.8 | RCAP_RS07900 | -

Genes: RCAP_RS07900, RCAP_RS07885, RCAP_RS07905